Inorganic Ion Transport and Metabolism in Escherichia coli (genome 562.13958)
Subsystem of BiGGr 562_13958, a genome-scale metabolic model of Escherichia coli (genome 562.13958). It holds 68 reactions and 68 genes.
The model file names no subsystems; reactions are grouped by the subsystem or pathway that their identifiers have in BiGG, VMH, KEGG or MetaCyc, so a group may be only a fragment of its pathway.

1. sulfate transport via ABC system (periplasm) (SULabcpp), EC 3.6.3.25
   ATP(4-) [cytosol] + H2O [cytosol] + sulfate [periplasm] -> ADP(3-) [cytosol] + hydron [cytosol] + phosphate [cytosol] + sulfate [cytosol]
   Genes: (ADJIJLNK_02425 and ADJIJLNK_02426 and ADJIJLNK_02424 and ADJIJLNK_02427) or (ADJIJLNK_00755 and ADJIJLNK_00756 and ADJIJLNK_00754) or (ADJIJLNK_02424 and ADJIJLNK_02425 and ADJIJLNK_02426 and ADJIJLNK_03906)

2. nitrite transport in via proton symport, reversible (periplasm) (NO2t2rpp)
   hydron [periplasm] + nitrite [periplasm] <-> hydron [cytosol] + nitrite [cytosol]
   Genes: ADJIJLNK_01248 or ADJIJLNK_03349

3. chloride transport out via proton antiport (2:1) (periplasm) (CLt3_2pp)
   2 chloride [periplasm] + hydron [cytosol] -> 2 chloride [cytosol] + hydron [periplasm]
   Genes: ADJIJLNK_00150

4. potassium transport in via proton symport (periplasm) (Kt2pp)
   hydron [periplasm] + potassium(1+) [periplasm] -> hydron [cytosol] + potassium(1+) [cytosol]
   Genes: (ADJIJLNK_03835 and ADJIJLNK_01318 and ADJIJLNK_03270) or ADJIJLNK_01275 or ADJIJLNK_03737

5. selenate glutathione reductase (SELGTHR)
   4 glutathionate(1-) + 2 hydron + selenite(2-) -> selenodiglutathione(2-) + glutathione disulfide(2-) + 3 H2O  (cytosol)

6. selenate glutathione reductase II (SELGTHR2)
   selenodiglutathione(2-) + hydron + NADPH(4-) -> glutathioselenol(1-) + glutathionate(1-) + NADP(3-)  (cytosol)

7. selenate glutathione reductase III (SELGTHR3)
   glutathioselenol(1-) + NADPH(4-) -> glutathionate(1-) + NADP(3-) + selanide  (cytosol)

8. arsenate reductase (ASR), EC 1.20.4.1
   arsenate(3-) + 2 glutathionate(1-) -> arsenite(3-) + glutathione disulfide(2-) + H2O  (cytosol)
   Genes: ADJIJLNK_02490

9. magnesium (Mg+2) transport in/out via proton antiport (periplasm) (MG2t3_2pp)
   2 hydron [cytosol] + magnesium(2+) [periplasm] <-> 2 hydron [periplasm] + magnesium(2+) [cytosol]

10. aerobactin secretion (to periplasm) (ARBTNtpp)
   aerobactinate(3-) [cytosol] + hydron [periplasm] -> aerobactinate(3-) [periplasm] + hydron [cytosol]

11. enterochelin transport (secretion periplasm) (FEENTERtex)
   enterobactin [periplasm] + hydron [periplasm] -> enterobactin [extracellular space] + hydron [cytosol]
   Genes: ADJIJLNK_03019

12. ferroxidase (FEROpp), EC 1.16.3.1
   4 iron(2+) + 4 hydron + dioxygen -> 4 iron(3+) + 2 H2O  (periplasm)
   Genes: ADJIJLNK_00118 or ADJIJLNK_03317

13. iron (III) transport via ABC system (periplasm to cytoplasm) (FE3abcpp), EC 3.6.3.30
   ATP(4-) [cytosol] + iron(3+) [periplasm] + H2O [cytosol] -> ADP(3-) [cytosol] + iron(3+) [cytosol] + hydron [cytosol] + phosphate [cytosol]

14. cadmium (Cd+2) transport out via proton antiport (periplasm) (CD2t3pp)
   cadmium(2+) [cytosol] + hydron [periplasm] -> cadmium(2+) [periplasm] + hydron [cytosol]
   Genes: ADJIJLNK_03903 or ADJIJLNK_00743

15. cadmium (+2) transport in via permease (no H+) (CD2tpp)
   cadmium(2+) [periplasm] -> cadmium(2+) [cytosol]
   Genes: ADJIJLNK_03023

16. Cadmium (Cd+2) ABC transporter (periplasm) (CD2abcpp), EC 3.6.3.3, 3.6.3.46
   ATP(4-) [cytosol] + cadmium(2+) [cytosol] + H2O [cytosol] -> ADP(3-) [cytosol] + cadmium(2+) [periplasm] + hydron [cytosol] + phosphate [cytosol]
   Genes: ADJIJLNK_03449

17. iron (II) transport in via proton symport (periplasm) (FE2t2pp)
   iron(2+) [periplasm] + hydron [periplasm] -> iron(2+) [cytosol] + hydron [cytosol]
   Genes: ADJIJLNK_02392

18. iron (Fe+2) transport out via proton antiport (periplasm) (FE2t3pp)
   iron(2+) [cytosol] + hydron [periplasm] -> iron(2+) [periplasm] + hydron [cytosol]
   Genes: ADJIJLNK_03903

19. iron (II) transport via ABC system (periplasm) (FE2abcpp)
   ATP(4-) [cytosol] + iron(2+) [periplasm] + H2O [cytosol] -> ADP(3-) [cytosol] + iron(2+) [cytosol] + hydron [cytosol] + phosphate [cytosol]
   Genes: ADJIJLNK_03390

20. iron (+2) transport in via permease (no H+) (FE2tpp)
   iron(2+) [periplasm] -> iron(2+) [cytosol]
   Genes: ADJIJLNK_03023

21. sodium proton antiporter (H:NA is 1.5) (periplasm) (NAt3_1p5pp)
   3 hydron [periplasm] + 2 sodium(1+) [cytosol] -> 3 hydron [cytosol] + 2 sodium(1+) [periplasm]
   Genes: ADJIJLNK_01206

22. calcium / sodium antiporter (1:1) (CAt6pp)
   calcium(2+) [cytosol] + sodium(1+) [periplasm] <-> calcium(2+) [periplasm] + sodium(1+) [cytosol]
   Genes: ADJIJLNK_03176

23. sodium proton antiporter (H:NA is 2) (periplasm) (NAt3_2pp)
   2 hydron [periplasm] + sodium(1+) [cytosol] -> 2 hydron [cytosol] + sodium(1+) [periplasm]
   Genes: ADJIJLNK_00017

24. sodium transport out via proton antiport (cytoplasm to periplasm) (NAt3pp)
   hydron [periplasm] + sodium(1+) [cytosol] -> hydron [cytosol] + sodium(1+) [periplasm]
   Genes: ADJIJLNK_00890 or ADJIJLNK_01240

25. zinc (Zn+2) transport out via proton antiport (periplasm) (ZN2t3pp)
   hydron [periplasm] + zinc(2+) [cytosol] -> hydron [cytosol] + zinc(2+) [periplasm]
   Genes: ADJIJLNK_03903 or ADJIJLNK_00743

26. zinc (Zn+2) transport via ABC system (periplasm) (ZNabcpp), EC 3.6.3.5
   ATP(4-) [cytosol] + H2O [cytosol] + zinc(2+) [periplasm] -> ADP(3-) [cytosol] + hydron [cytosol] + phosphate [cytosol] + zinc(2+) [cytosol]
   Genes: ADJIJLNK_01862 and ADJIJLNK_01861 and ADJIJLNK_01860

27. Zinc (Zn+2) ABC transporter, efflux (periplasm) (ZN2abcpp), EC 3.6.3.5
   ATP(4-) [cytosol] + H2O [cytosol] + zinc(2+) [cytosol] -> ADP(3-) [cytosol] + hydron [cytosol] + phosphate [cytosol] + zinc(2+) [periplasm]
   Genes: ADJIJLNK_03449

28. zinc transport in via permease (no H+) (ZN2tpp)
   zinc(2+) [periplasm] -> zinc(2+) [cytosol]
   Genes: ADJIJLNK_03023

29. potassium transport out via proton antiport (periplasm) (Kt3pp)
   hydron [periplasm] + potassium(1+) [cytosol] -> hydron [cytosol] + potassium(1+) [periplasm]
   Genes: ADJIJLNK_03332 or ADJIJLNK_00044 or ADJIJLNK_01240 or ADJIJLNK_00890

30. Potassium ABC transporter (periplasm) (Kabcpp), EC 3.6.3.10, 3.6.3.12
   ATP(4-) [cytosol] + H2O [cytosol] + potassium(1+) [periplasm] -> ADP(3-) [cytosol] + hydron [cytosol] + potassium(1+) [cytosol] + phosphate [cytosol]
   Genes: ADJIJLNK_00688 and ADJIJLNK_00687 and ADJIJLNK_00686

31. mercury (Hg+2) transport out via proton antiport (periplasm) (HG2t3pp)
   hydron [periplasm] + mercury(2+) [cytosol] -> hydron [cytosol] + mercury(2+) [periplasm]
   Genes: ADJIJLNK_03903

32. sulfate transport in via proton symport (periplasm to cytoplasm) (SO4t2pp)
   hydron [periplasm] + sulfate [periplasm] -> hydron [cytosol] + sulfate [cytosol]
   Genes: ADJIJLNK_02415

33. Cuprous Oxidase (Cu+1) (CU1Opp), EC 1.16.3
   4 copper(1+) + 4 hydron + dioxygen -> 4 copper(2+) + 2 H2O  (periplasm)
   Genes: ADJIJLNK_00118

34. copper transport in via permease (no H+) (CU2tpp)
   copper(2+) [periplasm] -> copper(2+) [cytosol]
   Genes: ADJIJLNK_03023

35. Copper (Cu+2) ABC transporter (periplasm) (CU2abcpp), EC 3.6.3, 3.6.3.4
   ATP(4-) [cytosol] + copper(2+) [cytosol] + H2O [cytosol] -> ADP(3-) [cytosol] + copper(2+) [periplasm] + hydron [cytosol] + phosphate [cytosol]
   Genes: ADJIJLNK_03449

36. cobalt (Co+2) transport out via proton antiport (periplasm) (COBALT2t3pp)
   cobalt(2+) [cytosol] + hydron [periplasm] -> cobalt(2+) [periplasm] + hydron [cytosol]
   Genes: ADJIJLNK_00743 or ADJIJLNK_03903

37. cobalt transport in via permease (no H+) (COBALT2tpp)
   cobalt(2+) [periplasm] -> cobalt(2+) [cytosol]
   Genes: ADJIJLNK_03023 or ADJIJLNK_03804

38. Cobalt (Co+2) ABC transporter (periplasm) (COBALT2abcpp)
   ATP(4-) [cytosol] + cobalt(2+) [cytosol] + H2O [cytosol] -> ADP(3-) [cytosol] + cobalt(2+) [periplasm] + hydron [cytosol] + phosphate [cytosol]
   Genes: ADJIJLNK_03449

39. calcium (Ca+2) transport out via proton antiport (periplasm) (CA2t3pp)
   calcium(2+) [cytosol] + hydron [periplasm] -> calcium(2+) [periplasm] + hydron [cytosol]
   Genes: ADJIJLNK_01240

40. nickle (Ni+2) transport out via proton antiport (periplasm) (NI2t3pp)
   hydron [periplasm] + nickel(2+) [cytosol] -> hydron [cytosol] + nickel(2+) [periplasm]
   Genes: ADJIJLNK_03903 or ADJIJLNK_00743

41. nickel transport via ABC system (uptake, periplasm) (NI2uabcpp), EC 3.6.3.24
   ATP(4-) [cytosol] + H2O [cytosol] + nickel(2+) [periplasm] -> ADP(3-) [cytosol] + hydron [cytosol] + nickel(2+) [cytosol] + phosphate [cytosol]
   Genes: (ADJIJLNK_03460 and ADJIJLNK_03456 and ADJIJLNK_03459 and ADJIJLNK_03457 and ADJIJLNK_03458) or ADJIJLNK_04238

42. Nickle (Ni+2) ABC transporter (periplasm) (NI2abcpp), EC 3.6.3.24
   ATP(4-) [cytosol] + H2O [cytosol] + nickel(2+) [cytosol] -> ADP(3-) [cytosol] + hydron [cytosol] + nickel(2+) [periplasm] + phosphate [cytosol]
   Genes: ADJIJLNK_03449

43. nickel (+2) transport in via permease (no H+) (NI2tpp)
   nickel(2+) [periplasm] -> nickel(2+) [cytosol]
   Genes: ADJIJLNK_03804

44. manganese (Mn+2) transport out via proton antiport (periplasm) (MN2t3pp)
   hydron [periplasm] + manganese(2+) [cytosol] -> hydron [cytosol] + manganese(2+) [periplasm]
   Genes: ADJIJLNK_03903 or ADJIJLNK_00743

45. manganese transport in via permease (no H+) (MN2tpp)
   manganese(2+) [periplasm] -> manganese(2+) [cytosol]
   Genes: ADJIJLNK_03023

46. phosphate reversible transport via symport (periplasm) (PIt2rpp)
   hydron [periplasm] + phosphate [periplasm] -> hydron [cytosol] + phosphate [cytosol]
   Genes: ADJIJLNK_03474 or ADJIJLNK_02974

47. nitrate transport in via nitrite antiport (periplasm) (NO3t7pp)
   nitrite [cytosol] + nitrate [periplasm] -> nitrite [periplasm] + nitrate [cytosol]
   Genes: ADJIJLNK_01248 or ADJIJLNK_01468

48. Enterochelin Esterase (ENTERES), EC 3.1.1
   enterobactin + 3 H2O -> 3 N-(2,3-dihydroxybenzoyl)-L-serinate + 3 hydron  (cytosol)
   Genes: ADJIJLNK_00577

49. Copper (Cu +1) ABC transporter (periplasm) (CU1abcpp), EC 3.6.3.54
   ATP(4-) [cytosol] + copper(1+) [cytosol] + H2O [cytosol] -> ADP(3-) [cytosol] + copper(1+) [periplasm] + hydron [cytosol] + phosphate [cytosol]
   Genes: ADJIJLNK_00479

50. Mercury (Hg+2) ABC transporter (periplasm) (HG2abcpp)
   ATP(4-) [cytosol] + H2O [cytosol] + mercury(2+) [cytosol] -> ADP(3-) [cytosol] + hydron [cytosol] + mercury(2+) [periplasm] + phosphate [cytosol]
   Genes: ADJIJLNK_03449

51. silver transport out via proton antiport (AGt3)
   silver(1+) [cytosol] + hydron [extracellular space] -> silver(1+) [extracellular space] + hydron [cytosol]
   Genes: ADJIJLNK_00562 and ADJIJLNK_00564 and ADJIJLNK_00563 and ADJIJLNK_00565

52. ammonia reversible transport (periplasm) (NH4tpp)
   ammonium [periplasm] <-> ammonium [cytosol]
   Genes: ADJIJLNK_00447

53. phosphate transport via ABC system (uptake, periplasm) (PIuabcpp), EC 3.6.3.27
   ATP(4-) [cytosol] + H2O [cytosol] + phosphate [periplasm] -> ADP(3-) [cytosol] + hydron [cytosol] + 2 phosphate [cytosol]
   Genes: ADJIJLNK_03715 and ADJIJLNK_03717 and ADJIJLNK_03718 and ADJIJLNK_03716

54. tungstate transport via ABC system (periplasm) (TUNGSabcpp), EC 3.6.3.55
   ATP(4-) [cytosol] + H2O [cytosol] + tungstate [periplasm] -> ADP(3-) [cytosol] + hydron [cytosol] + phosphate [cytosol] + tungstate [cytosol]
   Genes: ADJIJLNK_00755 and ADJIJLNK_00756 and ADJIJLNK_00754

55. molybdate transport via ABC system (periplasm) (MOBDabcpp), EC 3.6.3.29
   ATP(4-) [cytosol] + H2O [cytosol] + molybdate [periplasm] -> ADP(3-) [cytosol] + hydron [cytosol] + molybdate [cytosol] + phosphate [cytosol]
   Genes: (ADJIJLNK_00755 and ADJIJLNK_00756 and ADJIJLNK_00754) or (ADJIJLNK_02424 and ADJIJLNK_02425 and ADJIJLNK_02426 and ADJIJLNK_03906) or (ADJIJLNK_02427 and ADJIJLNK_02424 and ADJIJLNK_02425 and ADJIJLNK_02426)

56. Magnesium (Mg+2) ABC transporter (ubtake, periplasm) (MG2uabcpp), EC 3.6.3.2
   ATP(4-) [cytosol] + H2O [cytosol] + magnesium(2+) [periplasm] -> ADP(3-) [cytosol] + hydron [cytosol] + magnesium(2+) [cytosol] + phosphate [cytosol]
   Genes: ADJIJLNK_04238

57. magnesium (+2) transport in via diffusion (MG2tpp)
   magnesium(2+) [periplasm] -> magnesium(2+) [cytosol]
   Genes: ADJIJLNK_03804

58. selenatenate transport via ABC system (periplasm) (SELabcpp)
   ATP(4-) [cytosol] + H2O [cytosol] + selenate [periplasm] -> ADP(3-) [cytosol] + hydron [cytosol] + phosphate [cytosol] + selenate [cytosol]
   Genes: (ADJIJLNK_02425 and ADJIJLNK_02424 and ADJIJLNK_02427 and ADJIJLNK_02426) or (ADJIJLNK_02425 and ADJIJLNK_02424 and ADJIJLNK_03906 and ADJIJLNK_02426)

59. selenate reductase (SELR)
   menaquinol-8 + selenate -> H2O + menaquinone-8 + selenite(2-)  (cytosol)
   Genes: ADJIJLNK_01588 and ADJIJLNK_01589 and ADJIJLNK_01587 and ADJIJLNK_01586

60. chloride ion transport in via diffusion (periplasm) (CLtipp)
   chloride [periplasm] -> chloride [cytosol]
   Genes: ADJIJLNK_01591

61. phosphate export via facillated diffusion (periplasm) (PItpp)
   phosphate [cytosol] -> phosphate [periplasm]
   Genes: ADJIJLNK_04009

62. aminoalkylphosphonate N-acetyltransferase (AMPNTAT)
   acetyl-CoA(4-) + (aminomethyl)phosphonate(1-) -> (acetamidomethyl)phosphonate(1-) + coenzyme A(4-)  (cytosol)
   Genes: ADJIJLNK_04088

63. selenite ABC transporter (periplasm) (SLNTabcpp)
   ATP(4-) [cytosol] + H2O [cytosol] + selenite(2-) [periplasm] -> ADP(3-) [cytosol] + hydron [cytosol] + phosphate [cytosol] + selenite(2-) [cytosol]
   Genes: (ADJIJLNK_02425 and ADJIJLNK_02424 and ADJIJLNK_02427 and ADJIJLNK_02426) or (ADJIJLNK_02425 and ADJIJLNK_02424 and ADJIJLNK_03906 and ADJIJLNK_02426)

64. o2 transport via diffusion (periplasm) (O2tpp)
   dioxygen [periplasm] <-> dioxygen [cytosol]
   Genes: none (spontaneous)

65. Hydrogen sulfide oxidation (H2SO)
   hydrogen sulfide + 2 dioxygen -> 2 hydron + sulfate  (cytosol)

66. NO transport (diffusion) (NOtpp)
   nitric oxide [periplasm] <-> nitric oxide [cytosol]
   Genes: none (spontaneous)

67. nitrious oxide transport (diffusion) (N2Otpp)
   dinitrogen oxide [periplasm] <-> dinitrogen oxide [cytosol]
   Genes: none (spontaneous)

68. SO2 transport via diffusion (periplasm) (SO2tpp)
   sulfur dioxide [periplasm] <-> sulfur dioxide [cytosol]
   Genes: none (spontaneous)